# Cardiolipin Biosynthesis CL(a-13:0/14:0/i-19:0/20:0) (SMP0230847)

Organism: Homo sapiens
Category: Metabolite Pathway / Metabolic

## Summary
Cardiolipin (CL) is an important component of the inner mitochondrial membrane where it constitutes about 20% of the total lipid composition. It is essential for the optimal function of numerous enzymes that are involved in mitochondrial energy metabolism (Wikipedia). Cardiolipin biosynthesis occurs mainly in the mitochondria, but there also exists an alternative synthesis route for CDP-diacylglycerol that takes place in the endoplasmic reticulum. This second route may supplement this pathway. All membrane-localized enzymes are coloured dark green in the image. First, dihydroxyacetone phosphate (or glycerone phosphate) from glycolysis is used by the cytosolic enzyme glycerol-3-phosphate dehydrogenase [NAD(+)] to synthesize sn-glycerol 3-phosphate. Second, the mitochondrial outer membrane enzyme glycerol-3-phosphate acyltransferase esterifies an acyl-group to the sn-1 position of sn-glycerol 3-phosphate to form 1-acyl-sn-glycerol 3-phosphate (lysophosphatidic acid or LPA). Third, the enzyme 1-acyl-sn-glycerol-3-phosphate acyltransferase converts LPA into phosphatidic acid (PA or 1,2-diacyl-sn-glycerol 3-phosphate) by esterifying an acyl-group to the sn-2 position of the glycerol backbone. PA is then transferred to the inner mitochondrial membrane to continue cardiolipin synthesis. Fourth, magnesium-dependent phosphatidate cytidylyltransferase catalyzes the conversion of PA into CDP-diacylglycerol. Fifth, CDP-diacylglycerol--glycerol-3-phosphate 3-phosphatidyltransferase synthesizes phosphatidylglycerophosphate (PGP). Sixth, phosphatidylglycerophosphatase and protein-tyrosine phosphatase dephosphorylates PGP to form phosphatidylglycerol (PG). Last, cardiolipin synthase catalyzes the synthesis of cardiolipin by transferring a phosphatidyl group from a second CDP-diacylglycerol to PG. It requires a divalent metal cation cofactor.

## Proteins
Glycerol-3-phosphate dehydrogenase [NAD(+)], cytoplasmic (GPD1, P21695); 1-Acyl-sn-glycerol-3-phosphate acyltransferase epsilon (AGPAT5, Q9NUQ2); Phosphatidate cytidylyltransferase 2 (CDS2, O95674); CDP-diacylglycerol--glycerol-3-phosphate 3-phosphatidyltransferase, mitochondrial (PGS1, Q32NB8); Phosphatidylglycerophosphatase and protein-tyrosine phosphatase 1 (PTPMT1, Q8WUK0); Cardiolipin synthase (CRLS1, Q9UJA2); Glycerol-3-phosphate acyltransferase

## Genes in the diagram
GPAM

## Metabolites
Anteisotridecanoyl-CoA; Coenzyme A; Cytidine monophosphate; Cytidine triphosphate; Dihydroxyacetone phosphate; Glycerol 3-phosphate; Hydrogen Ion; LysoPA(a-13:0/0:0); NAD; NADH; PG(16:0/16:0); Phosphate; Pyrophosphate; Tetradecanoyl-CoA ; Water

## Reactions among these elements
1. Dihydroxyacetone phosphate + NADH => Glycerol 3-phosphate + NAD; catalysed by Glycerol-3-phosphate dehydrogenase [NAD(+)], cytoplasmic (GPD1)
2. Anteisotridecanoyl-CoA + Glycerol 3-phosphate => Coenzyme A + LysoPA(a-13:0/0:0); catalysed by Glycerol-3-phosphate acyltransferase (GPAM)

## References
PMID 16678169, PMID 21173190, PMID 22409430, PMID 18238778, PMID 16460752, PMID 24549054, PMID 7772607, PMID 14702039, PMID 17974005